# De Novo Triacylglycerol Biosynthesis TG(16:0/20:1(11Z)/20:2(11Z,14Z)) (SMP0089350, PW090370)

Organism: Rattus norvegicus
Category: Metabolic

## Summary
A triglyceride (TG, triacylglycerol, TAG, or triacylglyceride) is an ester derived from glycerol and three fatty acids. Triglycerides are the main constituents of body fat in humans and other animals, as well as vegetable fat. They are also present in the blood to enable the bidirectional transference of adipose fat and blood glucose from the liver, and are a major component of human skin oils (Wikipedia). De novo biosynthesis of triglycerides is also known as the phosphatidic acid pathway, and it is mainly associated with the liver and adipose tissue. All membrane-localized enzymes are coloured dark green in the image. First, dihydroxyacetone phosphate (or glycerone phosphate) from glycolysis is used by the cytosolic enzyme glycerol-3-phosphate dehydrogenase [NAD(+)] to synthesize sn-glycerol 3-phosphate. Second, the mitochondrial outer membrane enzyme glycerol-3-phosphate acyltransferase esterifies an acyl-group to the sn-1 position of sn-glycerol 3-phosphate to form 1-acyl-sn-glycerol 3-phosphate (lysophosphatidic acid or LPA). The next three steps are localized to the endoplasmic reticulum membrane. The enzyme 1-acyl-sn-glycerol-3-phosphate acyltransferase converts LPA into phosphatidic acid (1,2-diacyl-sn-glycerol 3-phosphate) by esterifying an acyl-group to the sn-2 position of the glycerol backbone. Next, magnesium-dependent phosphatidate phosphatase catalyzes the conversion of phosphatidic acid into diacylglycerol. Last, the enzyme diacylglycerol O-acyltransferase synthesizes triacylglycerol from diacylglycerol and a fatty acyl-CoA.

## Proteins
Glycerol-3-phosphate dehydrogenase [NAD(+)] (Gpd1l, D3ZAP9); Glycerol-3-phosphate acyltransferase 2, mitochondrial (Gpat2, D3ZI76); 1-acylglycerol-3-phosphate O-acyltransferase 1; Lipin 2; Diacylglycerol O-acyltransferase 1 (Dgat1, Q9ERM3)

## Metabolites
Coenzyme A; DG(16:0/20:1(11Z)/0:0); Dihydroxyacetone phosphate; Eicosadienoyl-CoA; Glycerol 3-phosphate; Gondoyl-CoA; Hydrogen Ion; LPA(16:0/0:0); NAD; NADH; PA(16:0/20:1(11Z)); Palmityl-CoA; Phosphate; TG(16:0/20:1(11Z)/20:2(11Z,14Z)); Water

## Steps
1. NADH + Dihydroxyacetone phosphate + Hydrogen Ion => NAD + Glycerol 3-phosphate; enzyme: Glycerol-3-phosphate dehydrogenase [NAD(+)], cytoplasmic (Gpd1l)
2. Palmityl-CoA + Glycerol 3-phosphate => Coenzyme A + LPA(16:0/0:0); enzyme: Glycerol-3-phosphate acyltransferase 2, mitochondrial (Gpat2)
3. Transport: LPA(16:0/0:0) [Mitochondrial Outer Membrane] => LPA(16:0/0:0) [Endoplasmic Reticulum Membrane]
4. Gondoyl-CoA + LPA(16:0/0:0) => Coenzyme A + PA(16:0/20:1(11Z)); enzyme: 1-acylglycerol-3-phosphate O-acyltransferase 1
5. Water + PA(16:0/20:1(11Z)) => DG(16:0/20:1(11Z)/0:0) + Phosphate; enzyme: Lipin 2
6. DG(16:0/20:1(11Z)/0:0) + Eicosadienoyl-CoA => Coenzyme A + TG(16:0/20:1(11Z)/20:2(11Z,14Z)); enzyme: Diacylglycerol O-acyltransferase (Dgat1)

## Linked pathways
Glycolysis via Dihydroxyacetone phosphate